# Sulfur relay system - Limnohabitans sp. MORI2
KEGG pathway limm04122
Organism: Limnohabitans sp. MORI2 (Prokaryotes > Bacteria > Betaproteobacteria > Limnohabitans)
Genes are placed on KEGG's reference pathway by orthology. The organism may not use every step.
Only part of this genome's gene assignments is listed here.
Class: Genetic Information Processing > Folding, sorting and degradation

[Genes]
  trmU (LMORI2_23620): tRNA-uridine 2-sulfurtransferase [K00566; EC 2.8.1.13]
  moaE (LMORI2_15570): molybdopterin synthase catalytic subunit [K03635; EC 2.8.1.12]
  moaC (LMORI2_24210): cyclic pyranopterin monophosphate synthase [K03637; EC 4.6.1.17]
  moaA (LMORI2_11270): GTP 3',8-cyclase [K03639; EC 4.1.99.22]
  mogA (LMORI2_17120): molybdopterin adenylyltransferase [K03831; EC 2.7.7.75]
  iscS (LMORI2_15100): cysteine desulfurase [K04487; EC 2.8.1.7]
